# Biosynthesis of nucleotide sugars - Amycolatopsis sp. FBCC-B4732
KEGG pathway aprt01250
Organism: Amycolatopsis sp. FBCC-B4732 (Prokaryotes > Bacteria > Actinomycetota > Amycolatopsis)
Derived from the reference map by orthology, which does not show that the pathway is active here.
Only part of this genome's gene assignments is listed here.
Class: Pathway map

[UDP-MurNAc biosynthesis, Fru-6P => UDP-MurNAc (module M00995, complete in this genome)]
1. D-Fructose 6-phosphate => D-Glucosamine 6-phosphate. L-Glutamine + D-Fructose 6-phosphate <=> L-Glutamate + D-Glucosamine 6-phosphate (R00768, EC 2.6.1.16). Catalysed by glutamine---fructose-6-phosphate transaminase (isomerizing): glmS (MUY14_00770), glmS (MUY14_33115), MUY14_40785.
2. D-Glucosamine 6-phosphate => alpha-D-Glucosamine 1-phosphate. alpha-D-Glucosamine 1-phosphate <=> D-Glucosamine 6-phosphate (R02060, EC 5.4.2.10). Catalysed by phosphoglucosamine mutase: glmM (MUY14_33155).
3. alpha-D-Glucosamine 1-phosphate => N-Acetyl-alpha-D-glucosamine 1-phosphate. Acetyl-CoA + alpha-D-Glucosamine 1-phosphate <=> CoA + N-Acetyl-alpha-D-glucosamine 1-phosphate (R05332, EC 2.3.1.157). Catalysed by bifunctional UDP-N-acetylglucosamine pyrophosphorylase / glucosamine-1-phosphate N-acetyltransferase: glmU (MUY14_42610).
4. N-Acetyl-alpha-D-glucosamine 1-phosphate => UDP-N-acetyl-alpha-D-glucosamine. UTP + N-Acetyl-alpha-D-glucosamine 1-phosphate <=> Diphosphate + UDP-N-acetyl-alpha-D-glucosamine (R00416, EC 2.7.7.23). Catalysed by bifunctional UDP-N-acetylglucosamine pyrophosphorylase / glucosamine-1-phosphate N-acetyltransferase: glmU.
5. UDP-N-acetyl-alpha-D-glucosamine => UDP-N-acetyl-3-(1-carboxyvinyl)-D-glucosamine. Phosphoenolpyruvate + UDP-N-acetyl-alpha-D-glucosamine <=> UDP-N-acetyl-3-(1-carboxyvinyl)-D-glucosamine + Orthophosphate (R00660, EC 2.5.1.7). Catalysed by UDP-N-acetylglucosamine 1-carboxyvinyltransferase: murA (MUY14_45355).
6. UDP-N-acetyl-3-(1-carboxyvinyl)-D-glucosamine => UDP-N-acetylmuramate. UDP-N-acetylmuramate + NAD+ <=> UDP-N-acetyl-3-(1-carboxyvinyl)-D-glucosamine + NADH + H+ (R03191, EC 1.3.1.98). Catalysed by UDP-N-acetylmuramate dehydrogenase: MUY14_34340. Alternatively: UDP-N-acetylmuramate + NADP+ <=> UDP-N-acetyl-3-(1-carboxyvinyl)-D-glucosamine + NADPH + H+ (R03192, EC 1.3.1.98). Catalysed by UDP-N-acetylmuramate dehydrogenase: MUY14_34340.

[GDP-D-Rha4N biosynthesis, Fru-6P => GDP-D-Rha4N (module M01006, complete in this genome)]
1. D-Fructose 6-phosphate <=> D-Mannose 6-phosphate. D-Mannose 6-phosphate <=> D-Fructose 6-phosphate (R00772, EC 5.3.1.8). Catalysed by mannose-6-phosphate isomerase: MUY14_28540, manA (MUY14_44225).
2. D-Mannose 6-phosphate <=> D-Mannose 1-phosphate (R01818, EC 5.4.2.8). Catalysed by phosphomannomutase: MUY14_32260, MUY14_44210.
3. D-Mannose 1-phosphate => GDP-mannose. GTP + D-Mannose 1-phosphate <=> Diphosphate + GDP-mannose (R00885, EC 2.7.7.13). Catalysed by mannose-1-phosphate guanylyltransferase: MUY14_31715.
4. GDP-mannose => GDP-4-dehydro-6-deoxy-D-mannose. GDP-mannose <=> GDP-4-dehydro-6-deoxy-D-mannose + H2O (R00888, EC 4.2.1.47). Catalysed by GDPmannose 4,6-dehydratase: MUY14_02715, MUY14_20865.
5. GDP-4-dehydro-6-deoxy-D-mannose => GDP-4-amino-4,6-dideoxy-alpha-D-mannose. GDP-4-amino-4,6-dideoxy-alpha-D-mannose + 2-Oxoglutarate <=> GDP-4-dehydro-6-deoxy-D-mannose + L-Glutamate (R10460, EC 2.6.1.102). Catalysed by perosamine synthetase: MUY14_02725, MUY14_20870, MUY14_35605.

[dTDP-L-Rha biosynthesis, Glc-1P => dTDP-L-Rha (module M00793, complete in this genome)]
1. D-Glucose 1-phosphate => dTDP-glucose. dTTP + D-Glucose 1-phosphate <=> Diphosphate + dTDP-glucose (R02328, EC 2.7.7.24). Catalysed by glucose-1-phosphate thymidylyltransferase: rfbA (MUY14_22475), rfbA (MUY14_33700).
2. dTDP-glucose => dTDP-4-oxo-6-deoxy-D-glucose. dTDP-glucose <=> dTDP-4-oxo-6-deoxy-D-glucose + H2O (R06513, EC 4.2.1.46). Catalysed by dTDP-glucose 4,6-dehydratase: rfbB (MUY14_02415), rfbB (MUY14_22485), rfbB (MUY14_31770).
3. dTDP-4-oxo-6-deoxy-D-glucose <=> dTDP-4-dehydro-beta-L-rhamnose (R06514, EC 5.1.3.13). Catalysed by dTDP-4-dehydrorhamnose 3,5-epimerase: MUY14_33765.
4. dTDP-4-dehydro-beta-L-rhamnose => dTDP-L-rhamnose. dTDP-L-rhamnose + NADP+ <=> dTDP-4-dehydro-beta-L-rhamnose + NADPH + H+ (R02777, EC 1.1.1.133). Catalysed by dTDP-4-dehydrorhamnose reductase: rfbD (MUY14_31765).

[UDP-Gal biosynthesis, Gal => UDP-Gal (module M00554, complete in this genome)]
1. alpha-D-Galactose => alpha-D-Galactose 1-phosphate. ATP + alpha-D-Galactose <=> ADP + alpha-D-Galactose 1-phosphate (R01092, EC 2.7.1.6). Catalysed by galactokinase: galK (MUY14_24390).
2. alpha-D-Galactose 1-phosphate => UDP-alpha-D-galactose. UDP-glucose + alpha-D-Galactose 1-phosphate <=> D-Glucose 1-phosphate + UDP-alpha-D-galactose (R00955, EC 2.7.7.12). Catalysed by UDPglucose--hexose-1-phosphate uridylyltransferase: galT (MUY14_42200).

[UDP-Galf biosynthesis, UDP-Glc => UDP-Galf (module M01004, complete in this genome)]
1. UDP-glucose <=> UDP-alpha-D-galactose (R00291, EC 5.1.3.2). Catalysed by UDP-glucose 4-epimerase: MUY14_12690, galE (MUY14_24395), MUY14_34235, MUY14_35650.
2. UDP-alpha-D-galactose <=> UDP-alpha-D-galactofuranose (R00505, EC 5.4.99.9). Catalysed by UDP-galactopyranose mutase: glf (MUY14_35530).

[UDP-Glc biosynthesis, Glc => UDP-Glc (module M00549, partly present)]
1. alpha-D-Glucose => alpha-D-Glucose 6-phosphate. ATP + alpha-D-Glucose <=> ADP + alpha-D-Glucose 6-phosphate (R01786, EC 2.7.1.2). Catalysed by glucokinase: MUY14_01340, MUY14_24200. Alternatively: Polyphosphate + alpha-D-Glucose <=> Polyphosphate + alpha-D-Glucose 6-phosphate (R02189, EC 2.7.1.63). Catalysed by polyphosphate glucokinase: MUY14_23365.
2. alpha-D-Glucose 6-phosphate => D-Glucose 1-phosphate. Reaction R00959.
3. D-Glucose 1-phosphate => UDP-glucose. UTP + D-Glucose 1-phosphate <=> Diphosphate + UDP-glucose (R00289, EC 2.7.7.9). Catalysed by UTP--glucose-1-phosphate uridylyltransferase: MUY14_42295.

[dTDP-D-forosamine biosynthesis (module M00802, partly present)]
1. dTDP-4-oxo-6-deoxy-D-glucose => dTDP-3,4-dioxo-2,6-dideoxy-D-glucose. dTDP-4-oxo-6-deoxy-D-glucose <=> dTDP-3,4-dioxo-2,6-dideoxy-D-glucose + H2O (R05518, EC 4.2.1.159). Catalysed by dTDP-4-dehydro-6-deoxy-alpha-D-glucopyranose 2,3-dehydratase: MUY14_22470.
2. dTDP-3,4-dioxo-2,6-dideoxy-D-glucose => dTDP-4-oxo-2,6-dideoxy-D-glucose. dTDP-3,4-dioxo-2,6-dideoxy-D-glucose + NADPH + H+ <=> dTDP-4-oxo-2,6-dideoxy-D-glucose + NADP+ (R05526, EC 1.1.1.384). Catalysed by dTDP-3,4-didehydro-2,6-dideoxy-alpha-D-glucose 3-reductase: MUY14_22490.
3. dTDP-4-oxo-2,6-dideoxy-D-glucose => dTDP-4-oxo-2,3,6-trideoxy-D-glucose. dTDP-4-oxo-2,6-dideoxy-D-glucose + Reduced ferredoxin + H+ <=> dTDP-4-oxo-2,3,6-trideoxy-D-glucose + H2O + Oxidized ferredoxin (R08930, EC 4.2.1.164). Catalysed by dTDP-4-dehydro-2,6-dideoxy-D-glucose 3-dehydratase: rfbH (MUY14_22480).
4. dTDP-4-oxo-2,3,6-trideoxy-D-glucose => dTDP-4-amino-2,3,4,6-tetradeoxy-D-glucose. Reaction R08931.
5. dTDP-4-amino-2,3,4,6-tetradeoxy-D-glucose => dTDP-D-forosamine. Reaction R08932.

[Further reactions]
UDP-N-acetyl-alpha-D-glucosamine => UDP-2-acetamido-2,6-dideoxy-beta-L-arabino-hexos-4-ulose. UDP-N-acetyl-alpha-D-glucosamine <=> UDP-2-acetamido-2,6-dideoxy-beta-L-arabino-hexos-4-ulose + H2O (R09697, EC 4.2.1.115). Catalysed by UDP-N-acetylglucosamine 4,6-dehydratase: pseB (MUY14_35415).
dTDP-3-methyl-4-oxo-2,6-dideoxy-D-glucose <=> dTDP-3-methyl-4-oxo-2,6-dideoxy-L-allose (R08934, EC 5.1.3.-). Catalysed by 5-epimerase: MUY14_19250, MUY14_44490.
dTDP-4-oxo-2,6-dideoxy-D-allose <=> dTDP-4-oxo-2,6-dideoxy-L-mannose (R06433, EC 5.1.3.-). Catalysed by 5-epimerase: MUY14_19250, MUY14_44490.
dTDP-3-N,N-dimethylamino-2,3,6-trideoxy-4-keto-D-glucose <=> dTDP-3-N,N-dimethylamino-4-oxo-2,3,6-trideoxy-L-allose (R11046, EC 5.1.3.-). Catalysed by 5-epimerase: MUY14_19250, MUY14_44490.
D-Glucose 1-phosphate => CDP-glucose. CTP + D-Glucose 1-phosphate <=> Diphosphate + CDP-glucose (R00956, EC 2.7.7.33). Catalysed by glucose-1-phosphate cytidylyltransferase: MUY14_33730.
1,6-Anhydro-N-acetyl-beta-muramate => N-Acetylmuramic acid 6-phosphate. ATP + 1,6-Anhydro-N-acetyl-beta-muramate + H2O <=> ADP + N-Acetylmuramic acid 6-phosphate (R12755, EC 2.7.1.170). Catalysed by anhydro-N-acetylmuramic acid kinase: MUY14_26945.
UDP-glucose => UDP-glucuronate. UDP-glucose + H2O + 2 NAD+ <=> UDP-glucuronate + 2 NADH + 2 H+ (R00286, EC 1.1.1.22). Catalysed by UDPglucose 6-dehydrogenase: MUY14_36135.
UDP-N-acetyl-alpha-D-glucosamine <=> UDP-N-acetyl-D-mannosamine (R00420, EC 5.1.3.14). Catalysed by UDP-N-acetylglucosamine 2-epimerase (non-hydrolysing): wecB (MUY14_33050), MUY14_39175.
dTDP-3-amino-2,3,6-trideoxy-C-methyl-D-erythro-hexopyranos-4-ulose <=> dTDP-L-4-oxovancosamine (R06628, EC 5.1.3.-). Catalysed by 5-epimerase: MUY14_19250, MUY14_44490.
dTDP-3-amino-2,3,6-trideoxy-4-keto-D-glucose <=> dTDP-3-amino-4-oxo-2,3,6-trideoxy-L-allose (R11138). Catalysed by 5-epimerase: MUY14_19250, MUY14_44490.
D-Glucose 1-phosphate => ADP-glucose. ATP + D-Glucose 1-phosphate <=> Diphosphate + ADP-glucose (R00948, EC 2.7.7.27). Catalysed by glucose-1-phosphate adenylyltransferase: glgC (MUY14_15080).
GDP-mannose => GDP-D-mannuronate. GDP-mannose + H2O + 2 NAD+ <=> GDP-D-mannuronate + 2 NADH + 2 H+ (R00880, EC 1.1.1.132). Catalysed by GDP-mannose 6-dehydrogenase: MUY14_33840.
dTDP-6-deoxy-beta-L-talose <=> dTDP-L-rhamnose (R10279, EC 5.1.3.25). Catalysed by dTDP-L-rhamnose 4-epimerase: MUY14_42260.
alpha-D-Glucose 6-phosphate <=> D-Fructose 6-phosphate (R13199, EC 5.3.1.9). Catalysed by glucose-6-phosphate isomerase: MUY14_22190.
UDP-glucose => UDP-6-sulfoquinovose. UDP-glucose + Sulfite <=> UDP-6-sulfoquinovose + H2O (R05775, EC 3.13.1.1). Catalysed by UDP-sulfoquinovose synthase: MUY14_12705.
UDP-L-arabinose <=> UDP-L-arabinofuranose (R09009, EC 5.4.99.9). Catalysed by UDP-galactopyranose mutase: glf.
D-Fructose => D-Fructose 6-phosphate. ATP + D-Fructose <=> ADP + D-Fructose 6-phosphate (R00760, EC 2.7.1.4). Catalysed by fructokinase: MUY14_41630.

[Modules complete in this genome]
UDP-Gal biosynthesis, Gal => UDP-Gal (M00554)
dTDP-L-Rha biosynthesis, Glc-1P => dTDP-L-Rha (M00793)
UDP-GlcNAc biosynthesis, prokaryotes, Fru-6P => UDP-GlcNAc (M00909)
UDP-MurNAc biosynthesis, Fru-6P => UDP-MurNAc (M00995)
GDP-D-Rha4N biosynthesis, Fru-6P => GDP-D-Rha4N (M01006)
UDP-Galf biosynthesis, UDP-Glc => UDP-Galf (M01004)
GDP-Man biosynthesis, Fru-6P => GDP-Man (M01000)
